pairedModel_1A01_Kbase.sbml_I3M17_Kbase (ashi198/FBA_analysis): Reactions with no subsystem (part 8 of 14)
Organism: an organism or community that the file does not name
2110 reactions.

- H2O + Arbutin 6P → beta D Glucose 6 phosphate + Quinol in the cytosol_0. Arbutin 6 phosphate glucohydrolase, no gene assigned. PROTEIN_ASSOCIATION:(1A01.fsa_assembly.RAST.CDS.4430 or 1A01.fsa_assembly.RAST.CDS.3775)
- H2O + 2 Hydroxy 6 ketononatrienedioate → H plus + Fumarate + Oxopent 4 enoate in the cytosol_0. R06789, no gene assigned. PROTEIN_ASSOCIATION:1A01.fsa_assembly.RAST.CDS.1193
- 2 3 Dihydroxy 3 methylvalerate → H2O + 3MOP in the cytosol_0. 2 3 Dihydroxy 3 methylpentanoate hydro lyase, no gene assigned. PROTEIN_ASSOCIATION:1A01.fsa_assembly.RAST.CDS.4742
- H2O + Inositol 4 phosphate → Phosphate + L Inositol in the cytosol_0. 1D myo Inositol 4 phosphate phosphohydrolase, no gene assigned. PROTEIN_ASSOCIATION:1A01.fsa_assembly.RAST.CDS.4059
- H2O + Methacrylyl CoA ⇌ S 3 Hydroxyisobutyryl CoA in the cytosol_0. S 3 Hydroxyisobutyryl CoA hydro lyase, no gene assigned. PROTEIN_ASSOCIATION:(1A01.fsa_assembly.RAST.CDS.2658 or 1A01.fsa_assembly.RAST.CDS.3679 or 1A01.fsa_assembly.RAST.CDS.4787)
- H2O + ADPribose → 2 H plus + AMP + ribose 5 phosphate in the cytosol_0. ADP ribose ribophosphohydrolase, no gene assigned. PROTEIN_ASSOCIATION:(1A01.fsa_assembly.RAST.CDS.4940 or 1A01.fsa_assembly.RAST.CDS.4589)
- 2 methyl 3 hydroxy butyryl CoA ⇌ H2O + Tiglyl CoA in the cytosol_0. 2S 3S 3 Hydroxy 2 methylbutanoyl CoA hydro liase, no gene assigned. PROTEIN_ASSOCIATION:(1A01.fsa_assembly.RAST.CDS.2658 or 1A01.fsa_assembly.RAST.CDS.4787 or 1A01.fsa_assembly.RAST.CDS.3679)
- 13 methyl 3 hydroxy tetra decanoyl ACP ⇌ H2O + 13 methyl trans tetra dec 2 enoyl ACP in the cytosol_0. 13 methyl 3 hydroxy tetra decanoyl ACP hydro lyase, no gene assigned. PROTEIN_ASSOCIATION:1A01.fsa_assembly.RAST.CDS.200
- H2O + Salicin 6P → Saligenin + D glucose 6 phosphate in the cytosol_0. 6 phospho beta glucosidase, no gene assigned. PROTEIN_ASSOCIATION:(1A01.fsa_assembly.RAST.CDS.3775 or 1A01.fsa_assembly.RAST.CDS.4430)
- H2O + phosphoserine → Phosphate + L Serine in the cytosol_0. O phospho L serine phosphohydrolase, no gene assigned. PROTEIN_ASSOCIATION:(1A01.fsa_assembly.RAST.CDS.3282 or 1A01.fsa_assembly.RAST.CDS.928 or 1A01.fsa_assembly.RAST.CDS.1411)
- ATP + 1 2 Diisoheptadecanoyl sn glycerol ⇌ ADP + 1 2 diisoheptadecanoyl sn glycerol 3 phosphate in the cytosol_0. isoheptadecanoyl Diacylglycerol kinase, no gene assigned. PROTEIN_ASSOCIATION:1A01.fsa_assembly.RAST.CDS.3484
- R 3 Hydroxyoctadecanoyl acyl carrierprotein ⇌ H2O + trans octadec 2 enoyl acyl carrier protein in the cytosol_0. 3 hydroxyacyl acyl carrier protein dehydratase n C18 0, no gene assigned. PROTEIN_ASSOCIATION:1A01.fsa_assembly.RAST.CDS.1548
- ATP + H2O + Co2 plus + Hydrogenobyrinate diamide → 2 H plus + ADP + Phosphate + CobIIyrinate diamide in the cytosol_0. hydrogenobyrinic acid a c diamide cobalt cobalt ligase ADP forming, no gene assigned. PROTEIN_ASSOCIATION:(1A01.fsa_assembly.RAST.CDS.2923 or 1A01.fsa_assembly.RAST.CDS.2924)
- Sedoheptulose7 phosphate ⇌ D Glycero D manno heptose7 phosphate in the cytosol_0. D glycero beta D manno heptose 7 phosphate aldose ketose isomerase, no gene assigned. PROTEIN_ASSOCIATION:1A01.fsa_assembly.RAST.CDS.1566
- ATP + D Glycero D manno heptose7 phosphate → H plus + ADP + D Glycero D manno heptose1 7 bisphosphate in the cytosol_0. ATP D glycero beta D manno heptose 7 phosphate 1 phosphotransferase, no gene assigned. PROTEIN_ASSOCIATION:(1A01.fsa_assembly.RAST.CDS.4942 or 1A01.fsa_assembly.RAST.CDS.4942)
- H2O + D Glycero D manno heptose1 7 bisphosphate → Phosphate + D Glycero D manno heptose1 phosphate in the cytosol_0. D glycero beta D manno heptose 1 7 bisphosphate 7 phosphohydrolase, no gene assigned. PROTEIN_ASSOCIATION:1A01.fsa_assembly.RAST.CDS.1510
- ATP + D Glycero D manno heptose1 phosphate → PPi + ADP D glycero D manno heptose in the cytosol_0. ATP D glycero beta D manno heptose 1 phosphate adenylyltransferase, no gene assigned. PROTEIN_ASSOCIATION:(1A01.fsa_assembly.RAST.CDS.4942 or 1A01.fsa_assembly.RAST.CDS.4942)
- 10 methyl 3 hydroxy dodecanoyl ACP ⇌ H2O + 10 methyl trans dodec 2 enoyl ACP in the cytosol_0. 10 methyl 3 hydroxy dodecanoyl ACP hydro lyase, no gene assigned. PROTEIN_ASSOCIATION:(1A01.fsa_assembly.RAST.CDS.200 or 1A01.fsa_assembly.RAST.CDS.1548)
- ATP + Sulfate → PPi + APS in the cytosol_0. ATP sulfate adenylyltransferase, no gene assigned. PROTEIN_ASSOCIATION:(1A01.fsa_assembly.RAST.CDS.2452 or 1A01.fsa_assembly.RAST.CDS.2453)
- D 3 Hydroxyhexanoyl acp ⇌ H2O + 2E Hexenoyl acp in the cytosol_0. 3R 3 Hydroxybutanoyl acyl carrier protein hydro lyase, no gene assigned. PROTEIN_ASSOCIATION:(1A01.fsa_assembly.RAST.CDS.200 or 1A01.fsa_assembly.RAST.CDS.1548)
- CoA + Propionyladenylate → H plus + AMP + Propionyl CoA in the cytosol_0. Propionyladenylate CoA propionyltransferase, no gene assigned. PROTEIN_ASSOCIATION:1A01.fsa_assembly.RAST.CDS.2303
- H2O + 5 Hydroxyisourate → H plus + CO2 + R Allantoin in the cytosol_0. R06063, no gene assigned. PROTEIN_ASSOCIATION:Unknown
- H2O + UppppU → H plus + UMP + UTP in the cytosol_0. P1 P4 bis5 uridyl tetraphosphate uridylohydrolase, no gene assigned. PROTEIN_ASSOCIATION:1A01.fsa_assembly.RAST.CDS.30
- H2O + UTP → PPi + 2 H plus + UMP in the cytosol_0. Uridine triphosphate pyrophosphohydrolase, no gene assigned. PROTEIN_ASSOCIATION:1A01.fsa_assembly.RAST.CDS.1276
- ATP + NH3 + UTP → 2 H plus + ADP + Phosphate + CTP in the cytosol_0. UTP ammonia ligase ADP forming, no gene assigned. PROTEIN_ASSOCIATION:1A01.fsa_assembly.RAST.CDS.1277
- ATP + UDP ⇌ ADP + UTP in the cytosol_0. ATP UDP phosphotransferase, no gene assigned. PROTEIN_ASSOCIATION:1A01.fsa_assembly.RAST.CDS.4070
- NADH + 2 O2 + 2 NO → H plus + NAD + 2 Nitrate in the cytosol_0. nitric oxide NADPH2 oxygen oxidoreductase, no gene assigned. PROTEIN_ASSOCIATION:1A01.fsa_assembly.RAST.CDS.2592
- ATP + CoA + Acetoacetate → PPi + H plus + AMP + Acetoacetyl CoA in the cytosol_0. Acetoacetate CoA ligase AMP forming, no gene assigned. PROTEIN_ASSOCIATION:(1A01.fsa_assembly.RAST.CDS.3273 or (1A01.fsa_assembly.RAST.CDS.1423 or 1A01.fsa_assembly.RAST.CDS.1665 or 1A01.fsa_assembly.RAST.CDS.4548 or 1A01.fsa_assembly.RAST.CDS.4972))
- ATP + 1 2 Dianteisopentadecanoyl sn glycerol ⇌ ADP + 1 2 dianteisopentadecanoyl sn glycerol 3 phosphate in the cytosol_0. anteisopentadecanoyl Diacylglycerol kinase, no gene assigned. PROTEIN_ASSOCIATION:1A01.fsa_assembly.RAST.CDS.3484
- ATP + GTP → 2 H plus + AMP + Guanosine 5 triphosphate 3 diphosphate in the cytosol_0. ATP GTP 3 diphosphotransferase, no gene assigned. PROTEIN_ASSOCIATION:(1A01.fsa_assembly.RAST.CDS.1275 or 1A01.fsa_assembly.RAST.CDS.695)
- H2O + Guanosine 5 triphosphate 3 diphosphate → H plus + Phosphate + Guanosine 3 5 bisdiphosphate in the cytosol_0. guanosine 3 diphosphate 5 triphosphate 5 phosphohydrolase, no gene assigned. PROTEIN_ASSOCIATION:1A01.fsa_assembly.RAST.CDS.5058
- H2O + Guanosine 3 5 bisdiphosphate → PPi + GDP in the cytosol_0. guanosine 3 5 bisdiphosphate 3 diphosphohydrolase, no gene assigned. PROTEIN_ASSOCIATION:1A01.fsa_assembly.RAST.CDS.695
- ATP → PPi + H plus + cAMP in the cytosol_0. ATP diphosphate lyase cyclizing 3 5 cyclic AMP forming, no gene assigned. PROTEIN_ASSOCIATION:(1A01.fsa_assembly.RAST.CDS.2530 or 1A01.fsa_assembly.RAST.CDS.5045)
- H2O + 4 Phosphonooxy threonine → Phosphate + 4 Hydroxy L threonine in the cytosol_0. O Phospho 4 hydroxy L threonine phospho lyase adding water, no gene assigned. PROTEIN_ASSOCIATION:1A01.fsa_assembly.RAST.CDS.4877
- H2O + Thiamin → H plus + Toxopyrimidine + 4 Methyl 5 2 hydroxyethyl thiazole in the cytosol_0. Thiamin hydrolase, no gene assigned. PROTEIN_ASSOCIATION:1A01.fsa_assembly.RAST.CDS.2776
- ATP + 4 Methyl 5 2 hydroxyethyl thiazole → H plus + ADP + 4 Methyl 5 2 phosphoethyl thiazole in the cytosol_0. ATP 4 methyl 5 2 hydroxyethyl thiazole 2 phosphotransferase, no gene assigned. PROTEIN_ASSOCIATION:1A01.fsa_assembly.RAST.CDS.2775
- 9 methyl 3 hydroxy decanoyl ACP ⇌ H2O + 9 methyl trans dec 2 enoyl ACP in the cytosol_0. 9 methyl 3 hydroxy decanoyl ACP hydro lyase, no gene assigned. PROTEIN_ASSOCIATION:1A01.fsa_assembly.RAST.CDS.200
- H2O + 2 Acyl sn glycero 3 phosphoethanolamine tetradec 7 enoyl → H plus + Glycerophosphoethanolamine + tetradecenoate in the cytosol_0. Lysophospholipase L2 2 acylglycerophosphoethanolamine n C14 1, no gene assigned. PROTEIN_ASSOCIATION:(1A01.fsa_assembly.RAST.CDS.878 or 1A01.fsa_assembly.RAST.CDS.4219)
- H2O + NAD → 2 H plus + AMP + Nicotinamide ribonucleotide in the cytosol_0. NAD plus phosphohydrolase, no gene assigned. PROTEIN_ASSOCIATION:1A01.fsa_assembly.RAST.CDS.2286
- H2O + Nicotinamide ribonucleotide → Phosphate + N Ribosylnicotinamide in the cytosol_0. Nicotinamide ribonucleotide phosphohydrolase, no gene assigned. PROTEIN_ASSOCIATION:((1A01.fsa_assembly.RAST.CDS.4465 or 1A01.fsa_assembly.RAST.CDS.4148 or 1A01.fsa_assembly.RAST.CDS.4431 or 1A01.fsa_assembly.RAST.CDS.3567) or 1A01.fsa_assembly.RAST.CDS.1283)
- ATP + Nicotinamide ribonucleotide → PPi + NAD in the cytosol_0. ATP nicotinamide nucleotide adenylyltransferase, no gene assigned. PROTEIN_ASSOCIATION:1A01.fsa_assembly.RAST.CDS.2906
- ATP + CoA + Propionate → ADP + Phosphate + Propionyl CoA in the cytosol_0. Propanoate CoA ligase ADP forming, no gene assigned. PROTEIN_ASSOCIATION:1A01.fsa_assembly.RAST.CDS.2257
- 2 Amino 3 carboxymuconate semialdehyde → H2O + Quinolinate in the cytosol_0. R04293, no gene assigned. PROTEIN_ASSOCIATION:Unknown
- ATP + CoA + fa1 → PPi + AMP + fa1coa in the cytosol_0. FACOAL140ISO, no gene assigned. PROTEIN_ASSOCIATION:(1A01.fsa_assembly.RAST.CDS.1423 or 1A01.fsa_assembly.RAST.CDS.4972 or 1A01.fsa_assembly.RAST.CDS.4548 or 1A01.fsa_assembly.RAST.CDS.1665)
- H2O + CELB → 2 D Glucose in the cytosol_0. cellobiose glucohydrolase, no gene assigned. PROTEIN_ASSOCIATION:1A01.fsa_assembly.RAST.CDS.1191
- H2S + O Acetyl L homoserine → Homocysteine + Acetate in the cytosol_0. O acetyl L homoserine hydrogen sulfide S 3 amino 3 carboxypropyltransferase, no gene assigned. PROTEIN_ASSOCIATION:(1A01.fsa_assembly.RAST.CDS.370 or 1A01.fsa_assembly.RAST.CDS.4963)
- ATP + Pyridoxol → H plus + ADP + Pyridoxine phosphate in the cytosol_0. ATP pyridoxine 5 phosphotransferase, no gene assigned. PROTEIN_ASSOCIATION:1A01.fsa_assembly.RAST.CDS.787
- Pyridoxine phosphate + O2 → H2O2 + Pyridoxal phosphate in the cytosol_0. Pyridoxine 5 phosphate oxygen oxidoreductase, no gene assigned. PROTEIN_ASSOCIATION:1A01.fsa_assembly.RAST.CDS.3309
- H2O + Pyridoxal phosphate → Phosphate + Pyridoxal in the cytosol_0. pyridoxal 5 phosphate phosphohydrolase, no gene assigned. PROTEIN_ASSOCIATION:1A01.fsa_assembly.RAST.CDS.4220
- ATP + Pyridoxal → H plus + ADP + Pyridoxal phosphate in the cytosol_0. ATP pyridoxal 5 phosphotransferase, no gene assigned. PROTEIN_ASSOCIATION:1A01.fsa_assembly.RAST.CDS.787
- ATP + PM → H plus + ADP + Pyridoxamine phosphate in the cytosol_0. ATP pyridoxal 5 phosphotransferase, no gene assigned. PROTEIN_ASSOCIATION:1A01.fsa_assembly.RAST.CDS.787
- H2O + O2 + Pyridoxamine phosphate → NH3 + H2O2 + Pyridoxal phosphate in the cytosol_0. Pyridoxamine 5 phosphate oxygen oxidoreductase deaminating, no gene assigned. PROTEIN_ASSOCIATION:1A01.fsa_assembly.RAST.CDS.3309
- D 3 Hydroxydodecanoyl acp ⇌ H2O + 2E Dodecenoyl acp in the cytosol_0. 3R 3 Hydroxybutanoyl acyl carrier protein hydro lyase, no gene assigned. PROTEIN_ASSOCIATION:(1A01.fsa_assembly.RAST.CDS.1548 or 1A01.fsa_assembly.RAST.CDS.200)
- ATP + Cbl → Triphosphate + Calomide in the cytosol_0. ATP cobIalamin Co beta adenosyltransferase, no gene assigned. PROTEIN_ASSOCIATION:((1A01.fsa_assembly.RAST.CDS.3327 or 1A01.fsa_assembly.RAST.CDS.1783) or 1A01.fsa_assembly.RAST.CDS.2889)
- H2O + 2 Phosphoglycolate → Phosphate + Glycolate in the cytosol_0. 2 Phosphoglycolate phosphohydrolase, no gene assigned. PROTEIN_ASSOCIATION:1A01.fsa_assembly.RAST.CDS.2378
- H2O + Chitobiose → 2 N Acetyl D glucosamine in the cytosol_0. chitobiose N acetylglucosaminohydrolase, no gene assigned. PROTEIN_ASSOCIATION:(1A01.fsa_assembly.RAST.CDS.1354 or 1A01.fsa_assembly.RAST.CDS.4831 or 1A01.fsa_assembly.RAST.CDS.3385 or 1A01.fsa_assembly.RAST.CDS.3580 or 1A01.fsa_assembly.RAST.CDS.2152)
- NADPH + 2 O2 + 2 NO → H plus + NADP + 2 Nitrate in the cytosol_0. nitric oxide NADPH2 oxygen oxidoreductase, no gene assigned. PROTEIN_ASSOCIATION:1A01.fsa_assembly.RAST.CDS.2592
- H2O + 2 3 Cyclic AMP → H plus + 3 AMP in the cytosol_0. 2 3 Cyclic AMP 3 nucleotidohydrolase, no gene assigned. PROTEIN_ASSOCIATION:1A01.fsa_assembly.RAST.CDS.2451
- H2O + 2 3 Cyclic GMP → H plus + Gp in the cytosol_0. 2 3 Cyclic GMP 3 nucleotidohydrolase, no gene assigned. PROTEIN_ASSOCIATION:1A01.fsa_assembly.RAST.CDS.2451
- H2O + NADP + 4 Aminobutanal → 2 H plus + NADPH + GABA in the cytosol_0. 4 Aminobutyraldehyde NAD plus oxidoreductase, no gene assigned. PROTEIN_ASSOCIATION:(1A01.fsa_assembly.RAST.CDS.3015 or 1A01.fsa_assembly.RAST.CDS.3045 or 1A01.fsa_assembly.RAST.CDS.3417 or 1A01.fsa_assembly.RAST.CDS.2107)
- ATP + CoA + fa11 → PPi + AMP + fa11coa in the cytosol_0. FACOAL170ISO, no gene assigned. PROTEIN_ASSOCIATION:(1A01.fsa_assembly.RAST.CDS.4548 or 1A01.fsa_assembly.RAST.CDS.4972 or 1A01.fsa_assembly.RAST.CDS.1665 or 1A01.fsa_assembly.RAST.CDS.1423)
- H2O + GTP → H plus + Phosphate + GDP in the cytosol_0. GTP phosphohydrolase, no gene assigned. PROTEIN_ASSOCIATION:(1A01.fsa_assembly.RAST.CDS.781 or 1A01.fsa_assembly.RAST.CDS.4326)
- 4 methyl 3 hydroxy hexanoyl ACP ⇌ H2O + 4 methyl trans hex 2 enoyl ACP in the cytosol_0. 4 methyl 3 hydroxy hexanoyl ACP hydro lyase, no gene assigned. PROTEIN_ASSOCIATION:(1A01.fsa_assembly.RAST.CDS.200 or 1A01.fsa_assembly.RAST.CDS.1548)
- H2O + NAD + 4 Aminobutanal → 2 H plus + NADH + GABA in the cytosol_0. 4 aminobutanal NAD plus 1 oxidoreductase, no gene assigned. PROTEIN_ASSOCIATION:(1A01.fsa_assembly.RAST.CDS.3015 or 1A01.fsa_assembly.RAST.CDS.2107 or 1A01.fsa_assembly.RAST.CDS.3417 or 1A01.fsa_assembly.RAST.CDS.3045)
- H2O + dAMP → Phosphate + Deoxyadenosine in the cytosol_0. 2 Deoxyadenosine 5 monophosphate phosphohydrolase, no gene assigned. PROTEIN_ASSOCIATION:((1A01.fsa_assembly.RAST.CDS.4148 or 1A01.fsa_assembly.RAST.CDS.4431 or 1A01.fsa_assembly.RAST.CDS.3567 or 1A01.fsa_assembly.RAST.CDS.4465) or 1A01.fsa_assembly.RAST.CDS.1283 or (1A01.fsa_assembly.RAST.CDS.4040 or 1A01.fsa_assembly.RAST.CDS.5058))
- ATP + CoA + fa3 → PPi + AMP + fa3coa in the cytosol_0. FACOAL150ISO, no gene assigned. PROTEIN_ASSOCIATION:(1A01.fsa_assembly.RAST.CDS.4972 or 1A01.fsa_assembly.RAST.CDS.4548 or 1A01.fsa_assembly.RAST.CDS.1665 or 1A01.fsa_assembly.RAST.CDS.1423)
- H2O + Stachyose → Galactose + Melitose in the cytosol_0. R03634, no gene assigned. PROTEIN_ASSOCIATION:(1A01.fsa_assembly.RAST.CDS.3429 or 1A01.fsa_assembly.RAST.CDS.1443)
- H2O + Melitose → Galactose + Sucrose in the cytosol_0. Raffinose galactohydrolase, no gene assigned. PROTEIN_ASSOCIATION:(1A01.fsa_assembly.RAST.CDS.1443 or 1A01.fsa_assembly.RAST.CDS.3429)
- D Serine → Pyruvate + NH3 in the cytosol_0. D serine ammonia lyase, no gene assigned. PROTEIN_ASSOCIATION:(1A01.fsa_assembly.RAST.CDS.3378 or 1A01.fsa_assembly.RAST.CDS.1179)
- H2O + GTP → PPi + 2 H plus + GMP in the cytosol_0. GTP diphosphohydrolase diphosphate forming, no gene assigned. PROTEIN_ASSOCIATION:1A01.fsa_assembly.RAST.CDS.1276
- R 3 hydroxypalmitoyl acyl carrierprotein ⇌ H2O + 2E Hexadecenoyl acp in the cytosol_0. 3R 3 Hydroxypalmitoyl acyl carrier protein hydro lyase, no gene assigned. PROTEIN_ASSOCIATION:(1A01.fsa_assembly.RAST.CDS.200 or 1A01.fsa_assembly.RAST.CDS.1548)
- H2O + 2 tetradec 7 enoyl sn glycerol 3 phosphate → 2 H plus + Glycerol 3 phosphate + tetradecenoate in the cytosol_0. Lysophospholipase L2 2 acylglycerophosphotidate n C14 1, no gene assigned. PROTEIN_ASSOCIATION:(1A01.fsa_assembly.RAST.CDS.878 or 1A01.fsa_assembly.RAST.CDS.4219)
- S 3 Hydroxybutyryl CoA ⇌ R 3 Hydroxybutanoyl CoA in the cytosol_0. S 3 Hydroxybutanoyl CoA 3 epimerase, no gene assigned. PROTEIN_ASSOCIATION:(1A01.fsa_assembly.RAST.CDS.4787 or 1A01.fsa_assembly.RAST.CDS.3679)
- H2O + three disacharide linked murein units tetrapeptide crosslinked tetrapeptide A2pm D ala tetrapeptide corsslinked tetrapeptide A2pm D ala middle of chain ⇌ three disacharide linked murein units tetrapeptide crosslinked tetrapeptide A2pm D ala one uncrosslinked tetrapaptide middle of chain in the cytosol_0. murein D D endopeptidase murein4px4px4p periplasm, no gene assigned. PROTEIN_ASSOCIATION:(1A01.fsa_assembly.RAST.CDS.2604 or 1A01.fsa_assembly.RAST.CDS.4191 or 1A01.fsa_assembly.RAST.CDS.1373 or 1A01.fsa_assembly.RAST.CDS.342)
- ATP + 1 2 Diacyl sn glycerol didodecanoyl → ADP + 1 2 didodecanoyl sn glycerol 3 phosphate in the cytosol_0. diacylglycerol kinase n C12 0, no gene assigned. PROTEIN_ASSOCIATION:1A01.fsa_assembly.RAST.CDS.3484
- Methylisocitrate ⇌ H2O + cis 2 Methylaconitate in the cytosol_0. 2S 3R 3 Hydroxybutane 1 2 3 tricarboxylate hydro lyase, no gene assigned. PROTEIN_ASSOCIATION:1A01.fsa_assembly.RAST.CDS.1345
- H2O + XTP → H plus + Phosphate + XDP in the cytosol_0. RXN0 5074c, no gene assigned. PROTEIN_ASSOCIATION:1A01.fsa_assembly.RAST.CDS.4823
- H2O + GppppG ⇌ 2 GDP in the cytosol_0. Gp4G hydrolase, no gene assigned. PROTEIN_ASSOCIATION:1A01.fsa_assembly.RAST.CDS.4991
- ATP + H2O → PPi + 2 H plus + AMP in the cytosol_0. ATP diphosphohydrolase diphosphate forming, no gene assigned. PROTEIN_ASSOCIATION:1A01.fsa_assembly.RAST.CDS.1276
- H2O + 5 Hydroxyisourate → H plus + 5 Hydroxy 2 oxo 4 ureido 2 5 dihydro 1H imidazole 5 carboxylate in the cytosol_0. 5 hydroxyisourate amidohydrolase, no gene assigned. PROTEIN_ASSOCIATION:1A01.fsa_assembly.RAST.CDS.3083
- 5 Hydroxy 2 oxo 4 ureido 2 5 dihydro 1H imidazole 5 carboxylate → CO2 + R Allantoin in the cytosol_0. R06605, no gene assigned. PROTEIN_ASSOCIATION:Unknown
- H2O + cellobiose 6 phoshate → D Glucose + D glucose 6 phosphate in the cytosol_0. 6 phospho beta D glucosyl 1 4 D glucose 6 phosphoglucohydrolase, no gene assigned. PROTEIN_ASSOCIATION:(1A01.fsa_assembly.RAST.CDS.3775 or 1A01.fsa_assembly.RAST.CDS.4430)
- D Mannonate → H2O + 2 keto 3 deoxygluconate in the cytosol_0. D mannonate hydro lyase, no gene assigned. PROTEIN_ASSOCIATION:1A01.fsa_assembly.RAST.CDS.3464
- ATP + 2 keto 3 deoxygluconate → H plus + ADP + 2 Keto 3 deoxy 6 phosphogluconate in the cytosol_0. ATP 2 dehydro 3 deoxy D gluconate 6 phosphotransferase, no gene assigned. PROTEIN_ASSOCIATION:(1A01.fsa_assembly.RAST.CDS.2116 or 1A01.fsa_assembly.RAST.CDS.3382 or 1A01.fsa_assembly.RAST.CDS.3457 or 1A01.fsa_assembly.RAST.CDS.3444)
- 2 Keto 3 deoxy 6 phosphogluconate → Pyruvate + Glyceraldehyde3 phosphate in the cytosol_0. 2 dehydro 3 deoxy D gluconate 6 phosphate D glyceraldehyde 3 phosphate lyase, no gene assigned. PROTEIN_ASSOCIATION:(1A01.fsa_assembly.RAST.CDS.3383 or 1A01.fsa_assembly.RAST.CDS.3443 or 1A01.fsa_assembly.RAST.CDS.2115 or 1A01.fsa_assembly.RAST.CDS.3456)
- ATP + Thiamin → H plus + ADP + Thiamine phosphate in the cytosol_0. ATP thiamine phosphotransferase, no gene assigned. PROTEIN_ASSOCIATION:1A01.fsa_assembly.RAST.CDS.3861
- ATP + Pantetheine → H plus + ADP + Phosphopantetheine in the cytosol_0. ATP pantothenate 4 phosphotransferase, no gene assigned. PROTEIN_ASSOCIATION:1A01.fsa_assembly.RAST.CDS.2275
- H2O + 5 Hydroxyisourate → H plus + CO2 + Allantoin in the cytosol_0. R06064, no gene assigned. PROTEIN_ASSOCIATION:Unknown
- ATP + dIDP ⇌ ADP + dITP in the cytosol_0. ATP dIDP phosphotransferase, no gene assigned. PROTEIN_ASSOCIATION:1A01.fsa_assembly.RAST.CDS.4070
- H2O + dITP → PPi + 2 H plus + dIMP in the cytosol_0. 2 Deoxyinosine 5 triphosphate pyrophosphohydrolase, no gene assigned. PROTEIN_ASSOCIATION:1A01.fsa_assembly.RAST.CDS.1224
- H2O + 4 Nitrophenyl phosphate → Phosphate + PNP in the cytosol_0. 4 Nitrophenyl phosphate phosphohydrolase, no gene assigned. PROTEIN_ASSOCIATION:(1A01.fsa_assembly.RAST.CDS.1147 or 1A01.fsa_assembly.RAST.CDS.1704 or 1A01.fsa_assembly.RAST.CDS.4282)
- Ubiquinone 8 + S Dihydroorotate → Ubiquinol 8 + Orotate in the cytosol_0. S dihydroorotate quinone oxidoreductase, no gene assigned. PROTEIN_ASSOCIATION:1A01.fsa_assembly.RAST.CDS.207
- R 3 hydroxy cis myristol 7 eoyl acyl carrier protein ⇌ H2O + trans 3 cis 7 myristoleoyl acyl carrier protein in the cytosol_0. 3 hydroxyacyl acyl carrier protein dehydratase n C14 1, no gene assigned. PROTEIN_ASSOCIATION:(1A01.fsa_assembly.RAST.CDS.200 or 1A01.fsa_assembly.RAST.CDS.1548)
- H2O + GTP → Formamidopyrimidine nucleoside triphosphate in the cytosol_0. GTP 8 9 hydrolase, no gene assigned. PROTEIN_ASSOCIATION:(1A01.fsa_assembly.RAST.CDS.2715 or 1A01.fsa_assembly.RAST.CDS.4116 or 1A01.fsa_assembly.RAST.CDS.360)
- ATP + Pantoate + beta Alanine → PPi + 2 H plus + AMP + PAN in the cytosol_0. Pantoate beta alanine ligase AMP forming, no gene assigned. PROTEIN_ASSOCIATION:1A01.fsa_assembly.RAST.CDS.1335
- ATP + PAN → H plus + ADP + 4 phosphopantothenate in the cytosol_0. ATP pantothenate 4 phosphotransferase, no gene assigned. PROTEIN_ASSOCIATION:1A01.fsa_assembly.RAST.CDS.2275
- L alanine D glutamate ⇌ L alanine L glutamate in the cytosol_0. RXN0 5228c, no gene assigned. PROTEIN_ASSOCIATION:1A01.fsa_assembly.RAST.CDS.4296
- D mannose 6 phosphate ⇌ D Mannose1 phosphate in the cytosol_0. D mannose 6 phosphate 1 6 phosphomutase, no gene assigned. PROTEIN_ASSOCIATION:(1A01.fsa_assembly.RAST.CDS.747 or 1A01.fsa_assembly.RAST.CDS.900)
- GTP + D Mannose1 phosphate → PPi + GDP mannose in the cytosol_0. GTP alpha D mannose 1 phosphate guanylyltransferase, no gene assigned. PROTEIN_ASSOCIATION:1A01.fsa_assembly.RAST.CDS.746
- GDP + D Mannose1 phosphate → Phosphate + GDP mannose in the cytosol_0. GDP D mannose 1 phosphate guanylyltransferase, no gene assigned. PROTEIN_ASSOCIATION:1A01.fsa_assembly.RAST.CDS.746
- ADP D glycero D manno heptose ⇌ ADP L glycero D manno heptose in the cytosol_0. ADP D glycero D manno heptose 6 epimerase, no gene assigned. PROTEIN_ASSOCIATION:1A01.fsa_assembly.RAST.CDS.731
- Glucuronate ⇌ D Fructuronate in the cytosol_0. D glucuronate aldose ketose isomerase, no gene assigned. PROTEIN_ASSOCIATION:1A01.fsa_assembly.RAST.CDS.3458
- ATP + 1 2 Diisotetradecanoyl sn glycerol ⇌ ADP + 1 2 diisotetradecanoyl sn glycerol 3 phosphate in the cytosol_0. isotetradecanoyl Diacylglycerol kinase, no gene assigned. PROTEIN_ASSOCIATION:1A01.fsa_assembly.RAST.CDS.3484
- H2O + R S Lactoylglutathione → H plus + GSH + D Lactate in the cytosol_0. S Lactoylglutathione hydrolase, no gene assigned. PROTEIN_ASSOCIATION:1A01.fsa_assembly.RAST.CDS.1560
- Ubiquinone 8 + D Lactate → Pyruvate + Ubiquinol 8 in the cytosol_0. DLACTDEHYDROGFAD RXNcmetaexpCPD 9956, no gene assigned. PROTEIN_ASSOCIATION:1A01.fsa_assembly.RAST.CDS.4353
- ATP + CoA + Propionate → PPi + H plus + AMP + Propionyl CoA in the cytosol_0. Propanoate CoA ligase AMP forming, no gene assigned. PROTEIN_ASSOCIATION:1A01.fsa_assembly.RAST.CDS.2257
- NAD + Pretyrosine → CO2 + NADH + L Tyrosine in the cytosol_0. L arogenate NAD plus oxidoreductase, no gene assigned. PROTEIN_ASSOCIATION:1A01.fsa_assembly.RAST.CDS.4829
- 2 H2O + 2 Cytochrome c3 plus → 2 H plus + H2O2 + 2 Cytochrome c2 plus in the cytosol_0. ferrocytochrome c hydrogen peroxide oxidoreductase, no gene assigned. PROTEIN_ASSOCIATION:1A01.fsa_assembly.RAST.CDS.1132
- ATP + 1 2 Diacyl sn glycerol ditetradecanoyl → ADP + 1 2 ditetradecanoyl sn glycerol 3 phosphate in the cytosol_0. diacylglycerol kinase n C14 0, no gene assigned. PROTEIN_ASSOCIATION:1A01.fsa_assembly.RAST.CDS.3484
- NAD + 4 Phosphonooxy threonine → CO2 + 3 Amino 2 oxopropyl phosphate + NADH in the cytosol_0. 4 phosphonooxythreonine NAD oxidoreductase, no gene assigned. PROTEIN_ASSOCIATION:1A01.fsa_assembly.RAST.CDS.4988
- ATP + 1 2 Diacyl sn glycerol dihexadec 9 enoyl → ADP + 1 2 dihexadec 9 enoyl sn glycerol 3 phosphate in the cytosol_0. diacylglycerol kinase n C16 1, no gene assigned. PROTEIN_ASSOCIATION:1A01.fsa_assembly.RAST.CDS.3484
- H2O + Manninotriose → Galactose + Melibiose in the cytosol_0. R05549, no gene assigned. PROTEIN_ASSOCIATION:(1A01.fsa_assembly.RAST.CDS.3429 or 1A01.fsa_assembly.RAST.CDS.1443)
- PPi + Carboxyadenylated MPT synthases → ATP + MPT Synthases in the cytosol_0. adenylyltransferase and sulfurtransferase MOCS3, no gene assigned. PROTEIN_ASSOCIATION:(1A01.fsa_assembly.RAST.CDS.2717 or 1A01.fsa_assembly.RAST.CDS.4450)
- Sedoheptulose7 phosphate ⇌ D glycero alpha D manno Heptose 7 phosphate in the cytosol_0. D glycero alpha D manno heptose 7 phosphate aldose ketose isomerase, no gene assigned. PROTEIN_ASSOCIATION:1A01.fsa_assembly.RAST.CDS.1566
- H2O2 + 2 Oxo 6 aminocaproate → H2O + CO2 + 5 Aminopentanoate in the cytosol_0. RXN 8243c, no gene assigned. PROTEIN_ASSOCIATION:Unknown
- FMNH2 + DMAP ⇌ Phosphate + 3 3 4 5 tetramethyl 7 2S 3S 4R 2 3 4 trihydroxy 5 phosphonatooxypentyl 2 3 dihydro 1H 7H naphtho1 8 fgpteridine 9 118H 10H dione in the cytosol_0. rxn46694, no gene assigned. PROTEIN_ASSOCIATION:1A01.fsa_assembly.RAST.CDS.2472
- ATP + R Lipoic acid → PPi + Lipoyl AMP in the cytosol_0. ATP lipoate adenylyltransferase, no gene assigned. PROTEIN_ASSOCIATION:1A01.fsa_assembly.RAST.CDS.4444
- fe3 + Enterobactin → Fe enterochlin in the extracellular space. enterobactin FeIII binding spontaneous, no gene assigned. PROTEIN_ASSOCIATION:Unknown
- NAD + L Malate ⇌ H plus + NADH + Oxaloacetate in the cytosol_0. S malate NAD plus oxidoreductase, no gene assigned. PROTEIN_ASSOCIATION:((I3M17.fsa_assembly.RAST.CDS.2406 or I3M17.fsa_assembly.RAST.CDS.4345) or I3M17.fsa_assembly.RAST.CDS.4725)
- ATP + Oxaloacetate → ADP + CO2 + Phosphoenolpyruvate in the cytosol_0. ATP oxaloacetate carboxy lyase transphosphorylatingphosphoenolpyruvate forming, no gene assigned. PROTEIN_ASSOCIATION:I3M17.fsa_assembly.RAST.CDS.5113
- H plus + ADP + Phosphoenolpyruvate → ATP + Pyruvate in the cytosol_0. ATP pyruvate 2 O phosphotransferase, no gene assigned. PROTEIN_ASSOCIATION:I3M17.fsa_assembly.RAST.CDS.725
- NAD + D Lactate ⇌ H plus + NADH + Pyruvate in the cytosol_0. Lactate NAD plus oxidoreductase, no gene assigned. PROTEIN_ASSOCIATION:I3M17.fsa_assembly.RAST.CDS.2653
- H plus + TPP + Pyruvate → CO2 + 2 Hydroxyethyl ThPP in the cytosol_0. pyruvate thiamin diphosphate acetaldehydetransferase decarboxylating, no gene assigned. PROTEIN_ASSOCIATION:((I3M17.fsa_assembly.RAST.CDS.4743 and I3M17.fsa_assembly.RAST.CDS.4744) or (I3M17.fsa_assembly.RAST.CDS.840 and I3M17.fsa_assembly.RAST.CDS.4370))
- Lipoamide + 2 Hydroxyethyl ThPP → TPP + S Acetyldihydrolipoamide in the cytosol_0. R03270, no gene assigned. PROTEIN_ASSOCIATION:(I3M17.fsa_assembly.RAST.CDS.840 and I3M17.fsa_assembly.RAST.CDS.4370)
- Lipoamide + 3 Carboxy 1 hydroxypropyl ThPP ⇌ TPP + S Succinyldihydrolipoamide in the cytosol_0. R03316, no gene assigned. PROTEIN_ASSOCIATION:I3M17.fsa_assembly.RAST.CDS.3052
- H plus + TPP + 2 Oxoglutarate → CO2 + 3 Carboxy 1 hydroxypropyl ThPP in the cytosol_0. R00621, no gene assigned. PROTEIN_ASSOCIATION:I3M17.fsa_assembly.RAST.CDS.3052
- Lipoamide + 2 Methyl 1 hydroxypropyl TPP ⇌ TPP + S 2 Methylpropionyl dihydrolipoamide in the cytosol_0. R07600, no gene assigned. PROTEIN_ASSOCIATION:(I3M17.fsa_assembly.RAST.CDS.3000 and I3M17.fsa_assembly.RAST.CDS.3000)
- H plus + TPP + 3MOP → CO2 + 2 Methyl 1 hydroxybutyl TPP in the cytosol_0. R07603, no gene assigned. PROTEIN_ASSOCIATION:(I3M17.fsa_assembly.RAST.CDS.3000 and I3M17.fsa_assembly.RAST.CDS.3000)
- Lipoamide + 2 Methyl 1 hydroxybutyl TPP ⇌ TPP + S 2 Methylbutanoyl dihydrolipoamide E in the cytosol_0. R07604, no gene assigned. PROTEIN_ASSOCIATION:(I3M17.fsa_assembly.RAST.CDS.3000 and I3M17.fsa_assembly.RAST.CDS.3000)
- Lipoamide + 3 Methyl 1 hydroxybutyl TPP ⇌ TPP + S 3 Methylbutanoyl dihydrolipoamide E in the cytosol_0. R07602, no gene assigned. PROTEIN_ASSOCIATION:(I3M17.fsa_assembly.RAST.CDS.3000 and I3M17.fsa_assembly.RAST.CDS.3000)
- H plus + TPP + 3 Methyl 2 oxobutanoate → 2 Methyl 1 hydroxypropyl TPP + CO2 in the cytosol_0. R07599, no gene assigned. PROTEIN_ASSOCIATION:(I3M17.fsa_assembly.RAST.CDS.3000 and I3M17.fsa_assembly.RAST.CDS.3000)
- H plus + TPP + 4MOP → CO2 + 3 Methyl 1 hydroxybutyl TPP in the cytosol_0. R07601, no gene assigned. PROTEIN_ASSOCIATION:(I3M17.fsa_assembly.RAST.CDS.3000 and I3M17.fsa_assembly.RAST.CDS.3000)
- 2 Hydroxyethyl ThPP + 2 Oxobutyrate ⇌ TPP + 2 Aceto 2 hydroxybutanoate in the cytosol_0. S 2 Aceto 2 hydroxybutanoate pyruvate lyase carboxylating, no gene assigned. PROTEIN_ASSOCIATION:(I3M17.fsa_assembly.RAST.CDS.4743 and I3M17.fsa_assembly.RAST.CDS.4744)
- 0.00280616 TPP + 0.179456 L Serine + 0.00280616 CoA + 40.1102 ATP + 0.00280616 UDP N acetylglucosamine + 0.00280616 NAD + 0.0123374 dCTP + 0.00280616 NADP + 35.5403 H2O + 0.00280616 ACP + DNA replication + 0.00280616 Ubiquinone 8 + 0.50987 Glycine + 0.200831 L Aspartate + 0.135407 GTP + 0.00280616 Sulfate + 0.0841036 CTP + 0.0761465 L Cysteine + 0.219088 L Glutamate + 0.00280616 10 Formyltetrahydrofolate + 0.00280616 5 Methyltetrahydrofolate + 0.00280616 S Adenosyl L methionine + 0.0197078 dATP + 0.154519 L Phenylalanine + 0.427934 L Alanine + 0.00280616 Pyridoxal phosphate + 0.219088 L Glutamine + 0.200831 L Asparagine + 0.00280616 Menaquinone 8 + 0.00280616 2 Demethylmenaquinone 8 + 0.0311453 phosphatidylethanolamine dioctadecanoyl + 0.00280616 Ca2 plus + 0.00280616 Cu2 plus + 0.00280616 Tetrahydrofolate + 0.246697 L Arginine + 0.0908319 UTP + 0.0197078 TTP + 0.184355 L Proline + 0.0123374 dGTP + 0.00280616 K plus + 0.120677 L Tyrosine + 0.127801 L Methionine + 0.00280616 Heme + 0.00280616 Riboflavin + 0.00280616 FMN + 0.241799 L Isoleucine + 0.211073 L Threonine + RNA transcription + 0.352233 L Valine + 0.0472019 L Tryptophan + 0.375389 L Leucine + 0.00280616 BIOT + Protein biosynthesis + 0.0792636 L Histidine + 0.00280616 FAD + 0.285438 L Lysine + 0.00280616 Mg + 0.00280616 Fe2 plus + 0.00280616 Co2 plus + 0.00280616 Putrescine + 0.00280616 GSH + 0.00280616 Zn2 plus + 0.00280616 fe3 + 0.00280616 Cl + 0.00280616 Calomide + 0.00280616 Siroheme + 0.0250106 Bactoprenyl diphosphate + 0.0250106 Peptidoglycan polymer n subunits + 0.0250106 core oligosaccharide lipid A + 0.0311453 Phosphatidylglycerol dioctadecanoyl + 0.00280616 Mn2 plus + 0.00280616 Spermidine + 0.0311453 Stearoylcardiolipin B subtilis → 0.484608 PPi + 40 H plus + 40 ADP + 39.9972 Phosphate + 0.00280616 apo ACP + 0.00280616 Cobinamide + 0.0250106 Peptidoglycan polymer n 1 subunits + 0.00280616 Dimethylbenzimidazole + Biomass in the cytosol_0. GramNegativeBiomass auto biomass, no gene assigned. PROTEIN_ASSOCIATION:
PROTEIN_CLASS:
- H plus + NADPH + Acetoacetyl CoA → NADP + S 3 Hydroxybutyryl CoA in the cytosol_0. S 3 Hydroxybutanoyl CoA NADP plus oxidoreductase, no gene assigned. PROTEIN_ASSOCIATION:I3M17.fsa_assembly.RAST.CDS.4197
- S 3 Hydroxybutyryl CoA → H2O + Crotonyl CoA in the cytosol_0. S 3 Hydroxybutanoyl CoA hydro lyase, no gene assigned. PROTEIN_ASSOCIATION:I3M17.fsa_assembly.RAST.CDS.823
- Crotonyl CoA + FADH2 → H plus + FAD + Butyryl CoA in the cytosol_0. Butanoyl CoA oxygen 2 oxidoreductase, no gene assigned. PROTEIN_ASSOCIATION:I3M17.fsa_assembly.RAST.CDS.4593
- H plus + Oxalosuccinate → CO2 + 2 Oxoglutarate in the cytosol_0. oxalosuccinate carboxy lyase 2 oxoglutarate forming, no gene assigned. PROTEIN_ASSOCIATION:(I3M17.fsa_assembly.RAST.CDS.825 or I3M17.fsa_assembly.RAST.CDS.2756)
- 2 Oxoglutarate + L histidinol phosphate ⇌ L Glutamate + imidazole acetol phosphate in the cytosol_0. 5 Amino 2 oxopentanoate 2 oxoglutarate aminotransferase, no gene assigned. PROTEIN_ASSOCIATION:I3M17.fsa_assembly.RAST.CDS.1405
- ATP + L Glutamate → ADP + L Glutamyl 5 phosphate in the cytosol_0. ATP L glutamate 5 phosphotransferase, no gene assigned. PROTEIN_ASSOCIATION:I3M17.fsa_assembly.RAST.CDS.1668
- H plus + NADPH + L Glutamyl 5 phosphate → NADP + Phosphate + L Glutamate5 semialdehyde in the cytosol_0. L glutamate 5 semialdehyde NADP plus 5 oxidoreductase phosphorylating, no gene assigned. PROTEIN_ASSOCIATION:I3M17.fsa_assembly.RAST.CDS.1667
- L Glutamate5 semialdehyde → H plus + H2O + 1 Pyrroline 5 carboxylate in the cytosol_0. R03314, no gene assigned. PROTEIN_ASSOCIATION:Unknown
- NAD + Dihydrolipolprotein ⇌ H plus + NADH + Lipoylprotein in the cytosol_0. dihydrolipoylprotein NAD plus oxidoreductase, no gene assigned. PROTEIN_ASSOCIATION:I3M17.fsa_assembly.RAST.CDS.1654
- 5 H plus + 3 NADH + Nitrite → 3 NAD + 2 H2O + NH3 in the cytosol_0. NIRBD RXNc, no gene assigned. PROTEIN_ASSOCIATION:(I3M17.fsa_assembly.RAST.CDS.3893 or (I3M17.fsa_assembly.RAST.CDS.3901 and I3M17.fsa_assembly.RAST.CDS.3902 and I3M17.fsa_assembly.RAST.CDS.3906))
- H plus + NADH + Menaquinone 8 → NAD + Menaquinol 8 in the cytosol_0. NADH dehydrogenase menaquinone 8 0 protons, no gene assigned. PROTEIN_ASSOCIATION:(I3M17.fsa_assembly.RAST.CDS.2570 or I3M17.fsa_assembly.RAST.CDS.5153)
- 2 Demethylmenaquinol 8 + S Adenosyl L methionine ⇌ H plus + S Adenosyl homocysteine + Menaquinol 8 in the cytosol_0. ADOMET DMK METHYLTRANSFER RXNc, no gene assigned. PROTEIN_ASSOCIATION:I3M17.fsa_assembly.RAST.CDS.2687
- S Adenosyl L methionine + UroporphyrinogenIII ⇌ H plus + S Adenosyl homocysteine + Precorrin 1 in the cytosol_0. S adenosyl L methionine uroporphyrinogen III C methyltransferase, no gene assigned. PROTEIN_ASSOCIATION:(I3M17.fsa_assembly.RAST.CDS.3903 or I3M17.fsa_assembly.RAST.CDS.2176)
- S Adenosyl L methionine + Precorrin 1 ⇌ S Adenosyl homocysteine + Precorrin 2 in the cytosol_0. S adenosyl L methionine precorrin 1 C methyltransferase, no gene assigned. PROTEIN_ASSOCIATION:(I3M17.fsa_assembly.RAST.CDS.2176 or I3M17.fsa_assembly.RAST.CDS.3903)
- H2O + S Adenosyl homocysteine ⇌ Adenosine + Homocysteine in the cytosol_0. S Adenosyl L homocysteine hydrolase, no gene assigned. PROTEIN_ASSOCIATION:(I3M17.fsa_assembly.RAST.CDS.623 or I3M17.fsa_assembly.RAST.CDS.1871)
- L Serine + Homocysteine ⇌ H2O + Cystathionine in the cytosol_0. L Serine hydro lyase adding homocysteine, no gene assigned. PROTEIN_ASSOCIATION:I3M17.fsa_assembly.RAST.CDS.4878
- H2O + Cystathionine → L Cysteine + NH3 + 2 Oxobutyrate in the cytosol_0. L cystathionine cysteine lyase deaminating 2 oxobutanoate forming, no gene assigned. PROTEIN_ASSOCIATION:(I3M17.fsa_assembly.RAST.CDS.4265 or I3M17.fsa_assembly.RAST.CDS.2090)
- CTP + L Cysteine + 4 phosphopantothenate → PPi + 2 H plus + CMP + R 4 Phosphopantothenoyl L cysteine in the cytosol_0. 4 Phosphopantothenate L cysteine ligase, no gene assigned. PROTEIN_ASSOCIATION:I3M17.fsa_assembly.RAST.CDS.4732
- NAD + Phosphate + Glyceraldehyde3 phosphate ⇌ H plus + NADH + 1 3 Bisphospho D glycerate in the cytosol_0. D glyceraldehyde 3 phosphate NAD plus oxidoreductase phosphorylating, no gene assigned. PROTEIN_ASSOCIATION:I3M17.fsa_assembly.RAST.CDS.1382
- CoA + NAD + Acetaldehyde ⇌ H plus + Acetyl CoA + NADH in the cytosol_0. acetaldehyde NAD plus oxidoreductase CoA acetylating, no gene assigned. PROTEIN_ASSOCIATION:(I3M17.fsa_assembly.RAST.CDS.147 or I3M17.fsa_assembly.RAST.CDS.146 or I3M17.fsa_assembly.RAST.CDS.1209 or I3M17.fsa_assembly.RAST.CDS.483)
- 2 Acetyl CoA → CoA + Acetoacetyl CoA in the cytosol_0. Acetyl CoA acetyl CoA C acetyltransferase, no gene assigned. PROTEIN_ASSOCIATION:I3M17.fsa_assembly.RAST.CDS.2859
- NAD + S 3 Hydroxybutyryl CoA ⇌ H plus + NADH + Acetoacetyl CoA in the cytosol_0. S 3 Hydroxybutanoyl CoA NAD plus oxidoreductase, no gene assigned. PROTEIN_ASSOCIATION:(I3M17.fsa_assembly.RAST.CDS.4197 or I3M17.fsa_assembly.RAST.CDS.2671 or I3M17.fsa_assembly.RAST.CDS.823)